One subsystem of output (mishakula-group/BioEMMA_article), a genome-scale metabolic model of an organism or community that the file does not name: 3 reactions and 3 genes.

reaction | equation | compartment | EC | gene rule | PMID
ATP:D-mannose 6-phosphotransferase | ATP + D-Mannose => H+ + ADP + D-mannose-6-phosphate | cytosol | 2.7.1.1, 2.7.1.2 | BJKHBEAE_00916 | -
D-mannose-6-phosphate aldose-ketose-isomerase | D-mannose-6-phosphate <=> D-fructose-6-phosphate | cytosol | 5.3.1.8 | BJKHBEAE_00380 or BJKHBEAE_03281 | -
D-mannose-6-phosphate aldose-ketose-isomerase | D-mannose-6-phosphate <=> 6-O-phosphonato-beta-D-fructofuranose | cytosol | 5.3.1.8 | BJKHBEAE_00380 or BJKHBEAE_03281 | -

Genes: BJKHBEAE_00380, BJKHBEAE_03281, BJKHBEAE_00916

Subsystem: PWY3O-1743